# Quorum sensing - Lacticaseibacillus paracasei LC2W
KEGG pathway lce02024
Organism: Lacticaseibacillus paracasei LC2W (Prokaryotes > Bacteria > Bacilli > Lacticaseibacillus)
The steps and any description are KEGG's general ones. This genome's genes are matched to them by orthology.
Class: Cellular Processes > Cellular community - prokaryotes

Quorum sensing (QS) is a regulatory system that allows bacteria to share information about cell density and adjust gene expression accordingly. All QS bacteria produce and release chemical signal molecules called autoinducers (AIs) that increase in concentration as a function of cell density. The most commonly studied AIs belong to one of the following three categories: acylated homoserine lactones, also referred to as AI-1, used by Gram-negative bacteria; peptide signals, used by Gram-positive bacteria; and AI-2, used by both Gram-negative and Gram-positive bacteria. QS can be divided into at least 4 steps: production of AIs by the bacterial cell; release of AIs, either actively or passively, into the surrounding environment; recognition of AIs by specific receptors; and leading to changes in gene regulation once they exceed a threshold concentration. The processes controlled by QS include virulence, competence, conjugation, antibiotic production, motility, sporulation, and biofilm formation.

Interactions and regulation (reference wiring, genes placed by orthology):
LC2W_2549 [agrA] induces expression of LC2W_2549 [agrA].
Oxygen activates LC2W_0786 [ciaH].
LC2W_0786 [ciaH] activates LC2W_0785 [ciaR] by phosphorylation.
LC2W_2549 [agrA] induces expression of LC2W_2545 [blpA] and abpD.
luxS is linked to R-THMF (relation type not given).
LC2W_0527 [nisK] activates LC2W_0526 [nisR] by phosphorylation.
LC2W_0526 [nisR] induces expression of LC2W_0527 [nisK] and LC2W_0526 [nisR].

Genes:
luxS (LC2W_0843): S-ribosylhomocysteinase [K07173; EC 4.4.1.21]
LC2W_0253: Branched chain amino acid ABC transporter, periplasmic amino acid-binding protein [K01999]
LC2W_0254: Amino acid/amide ABC transporter membrane protein 1, HAAT family [K01997]
LC2W_0256: ABC superfamily ATP binding cassette transporter [K01995]
LC2W_0257: Putative branched-chain amino acid transporter ATP-binding protein [K01996]
LC2W_2549: PlnC [K07707]
LC2W_0786: histidine kinase [K14982; EC 2.7.13.3]
LC2W_0785: Two component transcriptional regulator, winged helix family [K14983]
oppA (LC2W_0160): Lipoprotein, peptide binding protein OppA-like protein [K15580]
LC2W_0297: Bacterial extracellular solute-binding protein, family 5 [K15580]
LC2W_1373: Lipoprotein, peptide binding protein OppA-like protein [K15580]
oppA (LC2W_2064): Extracellular solute-binding protein family 5 [K15580]
oppA (LC2W_2101): Lipoprotein, peptide binding protein OppA-like protein [K15580]
LC2W_2203: Peptide ABC superfamily ATP binding cassette transporter, binding protein [K15580]
LC2W_3007: Oligopeptide ABC superfamily ATP binding cassette transporter, binding protein [K15580]
LC2W_2063: Binding-protein-dependent transport systems inner membrane component [K15581]
LC2W_2202: hypothetical protein [K15581]
LC2W_2062: hypothetical protein [K15582]
LC2W_2201: hypothetical protein [K15582]
LC2W_2060: hypothetical protein [K15583]
LC2W_2200: hypothetical protein [K15583]
LC2W_2059: Probable ABC transporter ATP-binding protein [K10823]
LC2W_2199: Probable ABC transporter ATP-binding protein [K10823]
LC2W_2545: ABC-type bacteriocin transporter subfamily, putative [K20344]
abpD (LC2W_2544): AbpD bacteriocin export accessory protein [K20345]
LC2W_1780: Oligopeptide ABC transporter substrate-binding protein [K02035]
LC2W_1782: Oligopeptide transport system permease protein oppB [K02033]
LC2W_1781: Oligopeptide/dipeptide ABC superfamily ATP binding cassette transporter, permease protein [K02034]
appD (LC2W_1784): ABC transporter, ATP-binding protein [K02031]
LC2W_1783: ABC transporter, ATP-binding protein [K02032]
LC2W_0748: Tagatose-bisphosphate aldolase [K01635; EC 4.1.2.40]
LC2W_2750: Tagatose-bisphosphate aldolase [K01635; EC 4.1.2.40]
LC2W_1852: Membrane protein oxaA 2 [K03217]
yidC (LC2W_3131): Membrane protein oxaA 1 [K03217]
secE (LC2W_2454): Preprotein translocase, SecE subunit [K03073]
LC2W_1124: Preprotein translocase subunit SecG [K03075]
secY (LC2W_2643): Protein translocase subunit secY [K03076]
LC2W_0850: Protein translocase [K03210]
LC2W_2853: Protein translocase subunit yajC [K03210]
LC2W_1029: Protein translocase subunit secA [K03070; EC 7.4.2.8]
LC2W_1777: Signal recognition particle-docking protein FtsY [K03110]
ffh (LC2W_1773): Signal recognition particle protein [K03106; EC 3.6.5.4]
LC2W_0527: Histidine kinase [K20487; EC 2.7.13.3]
LC2W_0526: Putative antibiotic transporter response regulator [K20488]
